Organism: Rattus norvegicus
Category: Metabolic

## Description
A triglyceride (TG, triacylglycerol, TAG, or triacylglyceride) is an ester derived from glycerol and three fatty acids. Triglycerides are the main constituents of body fat in humans and other animals, as well as vegetable fat. They are also present in the blood to enable the bidirectional transference of adipose fat and blood glucose from the liver, and are a major component of human skin oils (Wikipedia). De novo biosynthesis of triglycerides is also known as the phosphatidic acid pathway, and it is mainly associated with the liver and adipose tissue. All membrane-localized enzymes are coloured dark green in the image. First, dihydroxyacetone phosphate (or glycerone phosphate) from glycolysis is used by the cytosolic enzyme glycerol-3-phosphate dehydrogenase [NAD(+)] to synthesize sn-glycerol 3-phosphate. Second, the mitochondrial outer membrane enzyme glycerol-3-phosphate acyltransferase esterifies an acyl-group to the sn-1 position of sn-glycerol 3-phosphate to form 1-acyl-sn-glycerol 3-phosphate (lysophosphatidic acid or LPA). The next three steps are localized to the endoplasmic reticulum membrane. The enzyme 1-acyl-sn-glycerol-3-phosphate acyltransferase converts LPA into phosphatidic acid (1,2-diacyl-sn-glycerol 3-phosphate) by esterifying an acyl-group to the sn-2 position of the glycerol backbone. Next, magnesium-dependent phosphatidate phosphatase catalyzes the conversion of phosphatidic acid into diacylglycerol. Last, the enzyme diacylglycerol O-acyltransferase synthesizes triacylglycerol from diacylglycerol and a fatty acyl-CoA.

## Reactions
1. NADH + Dihydroxyacetone phosphate + Hydrogen Ion => NAD + Glycerol 3-phosphate; catalysed by Glycerol-3-phosphate dehydrogenase [NAD(+)], cytoplasmic (Gpd1l)
2. Linoleoyl-CoA + Glycerol 3-phosphate => Coenzyme A + LPA(18:2(9Z,12Z)/0:0); catalysed by Glycerol-3-phosphate acyltransferase 2, mitochondrial (Gpat2)
3. Transport: LPA(18:2(9Z,12Z)/0:0) [Mitochondrial Outer Membrane] => LPA(18:2(9Z,12Z)/0:0) [Endoplasmic Reticulum Membrane]
4. LPA(18:2(9Z,12Z)/0:0) + gamma-Linolenoyl-CoA => Coenzyme A + PA(18:2(9Z,12Z)/18:3(6Z,9Z,12Z)); catalysed by 1-acylglycerol-3-phosphate O-acyltransferase 1
5. PA(18:2(9Z,12Z)/18:3(6Z,9Z,12Z)) + Water => DG(18:2(9Z,12Z)/18:3(6Z,9Z,12Z)/0:0) + Phosphate; catalysed by Lipin 2
6. DG(18:2(9Z,12Z)/18:3(6Z,9Z,12Z)/0:0) + Dihomo-gamma-Linolenoyl-CoA => Coenzyme A + TG(18:2(9Z,12Z)/18:3(6Z,9Z,12Z)/20:3(8Z,11Z,14Z)); catalysed by Diacylglycerol O-acyltransferase (Dgat1)

## Linked pathways
Glycolysis via Dihydroxyacetone phosphate

## Proteins
Glycerol-3-phosphate dehydrogenase [NAD(+)] (Gpd1l, D3ZAP9); Glycerol-3-phosphate acyltransferase 2, mitochondrial (Gpat2, D3ZI76); 1-acylglycerol-3-phosphate O-acyltransferase 1; Lipin 2; Diacylglycerol O-acyltransferase 1 (Dgat1, Q9ERM3)

## Metabolites
Coenzyme A; DG(18:2(9Z,12Z)/18:3(6Z,9Z,12Z)/0:0); Dihomo-gamma-Linolenoyl-CoA; Dihydroxyacetone phosphate; Glycerol 3-phosphate; Hydrogen Ion; LPA(18:2(9Z,12Z)/0:0); Linoleoyl-CoA; NAD; NADH; PA(18:2(9Z,12Z)/18:3(6Z,9Z,12Z)); Phosphate; TG(18:2(9Z,12Z)/18:3(6Z,9Z,12Z)/20:3(8Z,11Z,14Z)); Water; gamma-Linolenoyl-CoA

Pathway: De Novo Triacylglycerol Biosynthesis TG(18:2(9Z,12Z)/18:3(6Z,9Z,12Z)/20:3(8Z,11Z,14Z)) (SMP0090679, PW091699)